Pathway: Microbial metabolism in diverse environments - Brevundimonas sp. NIBR11 (part 1 of 2)
KEGG pathway bren01120
Organism: Brevundimonas sp. NIBR11 (Prokaryotes > Bacteria > Alphaproteobacteria > Brevundimonas)
Derived from the reference map by orthology, which does not show that the pathway is active here.
Only part of this genome's gene assignments is listed here.
Class: Pathway map

## Pentose phosphate pathway, non-oxidative phase, fructose-6P => ribose-5P (module M00007, complete in this genome)
1. D-Fructose 6-phosphate + D-Glyceraldehyde 3-phosphate <=> D-Erythrose 4-phosphate + D-Xylulose 5-phosphate (R01067, EC 2.2.1.1). Catalysed by transketolase: tktA (KKHFBJBL_00503).
2. D-Erythrose 4-phosphate + D-Fructose 6-phosphate <=> Sedoheptulose 7-phosphate + D-Glyceraldehyde 3-phosphate. Sedoheptulose 7-phosphate + D-Glyceraldehyde 3-phosphate <=> D-Erythrose 4-phosphate + D-Fructose 6-phosphate (R08575, EC 2.2.1.2). Catalysed by transaldolase: tal (KKHFBJBL_03087).
3. Sedoheptulose 7-phosphate + D-Glyceraldehyde 3-phosphate <=> D-Ribose 5-phosphate + D-Xylulose 5-phosphate (R01641, EC 2.2.1.1). Catalysed by transketolase: tktA.
4. D-Xylulose 5-phosphate <=> D-Ribulose 5-phosphate. D-Ribulose 5-phosphate <=> D-Xylulose 5-phosphate (R01529, EC 5.1.3.1). Catalysed by ribulose-phosphate 3-epimerase: rpe (KKHFBJBL_02724).
5. D-Ribulose 5-phosphate <=> D-Ribose 5-phosphate. D-Ribose 5-phosphate <=> D-Ribulose 5-phosphate (R01056, EC 5.3.1.6). Catalysed by ribose 5-phosphate isomerase A: rpiA (KKHFBJBL_01021).

## Entner-Doudoroff pathway, glucose-6P => glyceraldehyde-3P + pyruvate (module M00008, complete in this genome)
1. beta-D-Glucose 6-phosphate <=> D-Glucono-1,5-lactone 6-phosphate. beta-D-Glucose 6-phosphate + NADP+ <=> D-Glucono-1,5-lactone 6-phosphate + NADPH + H+ (R02736, EC 1.1.1.363, 1.1.1.49). Catalysed by glucose-6-phosphate 1-dehydrogenase: zwf (KKHFBJBL_02326).
2. D-Glucono-1,5-lactone 6-phosphate <=> 6-Phospho-D-gluconate. D-Glucono-1,5-lactone 6-phosphate + H2O <=> 6-Phospho-D-gluconate (R02035, EC 3.1.1.31). Catalysed by 6-phosphogluconolactonase: pgl (KKHFBJBL_02327).
3. 6-Phospho-D-gluconate <=> 2-Dehydro-3-deoxy-6-phospho-D-gluconate. 6-Phospho-D-gluconate <=> 2-Dehydro-3-deoxy-6-phospho-D-gluconate + H2O (R02036, EC 4.2.1.12). Catalysed by phosphogluconate dehydratase: edd (KKHFBJBL_02328).
4. 2-Dehydro-3-deoxy-6-phospho-D-gluconate <=> D-Glyceraldehyde 3-phosphate + Pyruvate (R05605, EC 4.1.2.14). Catalysed by 2-dehydro-3-deoxyphosphogluconate aldolase / (4S)-4-hydroxy-2-oxoglutarate aldolase: eda (KKHFBJBL_02444).

## CAM (Crassulacean acid metabolism), dark (module M00168, complete in this genome)
1. Phosphoenolpyruvate + CO2 <=> Oxaloacetate. Orthophosphate + Oxaloacetate <=> H2O + Phosphoenolpyruvate + CO2 (R00345, EC 4.1.1.31). Catalysed by phosphoenolpyruvate carboxylase: ppc (KKHFBJBL_00008).
2. Oxaloacetate <=> (S)-Malate. (S)-Malate + NAD+ <=> Oxaloacetate + NADH + H+ (R00342, EC 1.1.1.37). Catalysed by malate dehydrogenase: mdh (KKHFBJBL_02992).

## CAM (Crassulacean acid metabolism), light (module M00169, complete in this genome)
1. (S)-Malate <=> Pyruvate + CO2. (S)-Malate + NADP+ <=> Pyruvate + CO2 + NADPH + H+ (R00216, EC 1.1.1.40). Catalysed by malate dehydrogenase (oxaloacetate-decarboxylating)(NADP+): tme (KKHFBJBL_02701).
2. Pyruvate <=> Phosphoenolpyruvate. ATP + Pyruvate + Orthophosphate <=> AMP + Phosphoenolpyruvate + Diphosphate (R00206, EC 2.7.9.1). Catalysed by pyruvate, orthophosphate dikinase: ppdK (KKHFBJBL_00537).

## Reductive pentose phosphate cycle (Calvin cycle) (module M00165, partly present)
1. CO2 + D-Ribulose 1,5-bisphosphate <=> 3-Phospho-D-glycerate. Reaction R00024.
2. 3-Phospho-D-glycerate <=> 3-Phospho-D-glyceroyl phosphate. ATP + 3-Phospho-D-glycerate <=> ADP + 3-Phospho-D-glyceroyl phosphate (R01512, EC 2.7.2.3). Catalysed by phosphoglycerate kinase: pgk (KKHFBJBL_00494).
3. 3-Phospho-D-glyceroyl phosphate <=> D-Glyceraldehyde 3-phosphate. D-Glyceraldehyde 3-phosphate + Orthophosphate + NAD+ <=> 3-Phospho-D-glyceroyl phosphate + NADH + H+ (R01061, EC 1.2.1.12). Catalysed by glyceraldehyde 3-phosphate dehydrogenase (phosphorylating): gap1 (KKHFBJBL_00495).
4. D-Glyceraldehyde 3-phosphate <=> Glycerone phosphate (R01015, EC 5.3.1.1). Catalysed by triosephosphate isomerase (TIM): tpiA (KKHFBJBL_01406).
5. D-Glyceraldehyde 3-phosphate + Glycerone phosphate <=> D-Fructose 1,6-bisphosphate. D-Fructose 1,6-bisphosphate <=> Glycerone phosphate + D-Glyceraldehyde 3-phosphate (R01068, EC 4.1.2.13). Catalysed by fructose-bisphosphate aldolase, class II: fda (KKHFBJBL_00493).
6. D-Fructose 1,6-bisphosphate <=> D-Fructose 6-phosphate. D-Fructose 1,6-bisphosphate + H2O <=> D-Fructose 6-phosphate + Orthophosphate (R00762, EC 3.1.3.11). Catalysed by fructose-1,6-bisphosphatase II / sedoheptulose-1,7-bisphosphatase: glpX (KKHFBJBL_01316).
7. D-Fructose 6-phosphate + D-Glyceraldehyde 3-phosphate <=> D-Erythrose 4-phosphate + D-Xylulose 5-phosphate. Reaction R01067 (tktA), as in step 1 of module M00007.
8. D-Erythrose 4-phosphate + Glycerone phosphate <=> Sedoheptulose 1,7-bisphosphate. Sedoheptulose 1,7-bisphosphate <=> Glycerone phosphate + D-Erythrose 4-phosphate (R01829, EC 4.1.2.13). Catalysed by fructose-bisphosphate aldolase, class II: fda.
9. From the product of step 7: D-Erythrose 4-phosphate + D-Fructose 6-phosphate <=> Sedoheptulose 7-phosphate + D-Glyceraldehyde 3-phosphate. Reaction R08575 (tal), as in step 2 of module M00007.
10. From the product of step 8: Sedoheptulose 1,7-bisphosphate <=> Sedoheptulose 7-phosphate. Sedoheptulose 1,7-bisphosphate + H2O <=> Sedoheptulose 7-phosphate + Orthophosphate (R01845, EC 3.1.3.11, 3.1.3.37). Catalysed by fructose-1,6-bisphosphatase II / sedoheptulose-1,7-bisphosphatase: glpX.
11. Sedoheptulose 7-phosphate + D-Glyceraldehyde 3-phosphate <=> D-Ribose 5-phosphate + D-Xylulose 5-phosphate. Reaction R01641 (tktA), as in step 3 of module M00007.
12. D-Ribose 5-phosphate <=> D-Ribulose 5-phosphate. Reaction R01056 (rpiA), as in step 5 of module M00007.
13. From the product of step 11: D-Xylulose 5-phosphate <=> D-Ribulose 5-phosphate. Reaction R01529 (rpe), as in step 4 of module M00007.
14. D-Ribulose 5-phosphate <=> D-Ribulose 1,5-bisphosphate. Reaction R01523.

## Pentose phosphate pathway (Pentose phosphate cycle) (module M00004, partly present)
1. beta-D-Glucose 6-phosphate <=> D-Glucono-1,5-lactone 6-phosphate. Reaction R02736 (zwf), as in step 1 of module M00008. Alternatively: beta-D-Glucose 6-phosphate + NAD+ <=> D-Glucono-1,5-lactone 6-phosphate + NADH + H+ (R10907, EC 1.1.1.363). Catalysed by glucose-6-phosphate 1-dehydrogenase: zwf.
2. D-Glucono-1,5-lactone 6-phosphate <=> 6-Phospho-D-gluconate. Reaction R02035 (pgl), as in step 2 of module M00008.
3. 6-Phospho-D-gluconate <=> D-Ribulose 5-phosphate. Reaction R01528 or R10221.
4. D-Ribulose 5-phosphate <=> D-Xylulose 5-phosphate. Reaction R01529 (rpe), as in step 4 of module M00007.
5. From the product of step 3: D-Ribulose 5-phosphate <=> D-Ribose 5-phosphate. Reaction R01056 (rpiA), as in step 5 of module M00007.
6. D-Ribose 5-phosphate + D-Xylulose 5-phosphate <=> Sedoheptulose 7-phosphate + D-Glyceraldehyde 3-phosphate. Reaction R01641 (tktA), as in step 3 of module M00007.
7. Sedoheptulose 7-phosphate + D-Glyceraldehyde 3-phosphate <=> D-Erythrose 4-phosphate + D-Fructose 6-phosphate. Reaction R08575 (tal), as in step 2 of module M00007.
8. D-Erythrose 4-phosphate + D-Xylulose 5-phosphate <=> D-Fructose 6-phosphate + D-Glyceraldehyde 3-phosphate. Reaction R01067 (tktA), as in step 1 of module M00007.
9. D-Fructose 6-phosphate <=> alpha-D-Glucose 6-phosphate. alpha-D-Glucose 6-phosphate <=> D-Fructose 6-phosphate (R13199, EC 5.3.1.9). Catalysed by glucose-6-phosphate isomerase: pgi (KKHFBJBL_02965).
10. alpha-D-Glucose 6-phosphate <=> beta-D-Glucose 6-phosphate (R02739, EC 5.3.1.9). Catalysed by glucose-6-phosphate isomerase: pgi.

## Reductive citrate cycle (Arnon-Buchanan cycle) (module M00173, partly present)
1. Acetyl-CoA <=> Pyruvate. Reaction R01196 or R10866.
2. Pyruvate <=> Phosphoenolpyruvate. Reaction R00206 (ppdK), as in step 2 of module M00169.
3. Phosphoenolpyruvate <=> Oxaloacetate. Reaction R00345 (ppc), as in step 1 of module M00168.
4. Oxaloacetate <=> (S)-Malate. Reaction R00342 (mdh), as in step 2 of module M00168.
5. (S)-Malate <=> Fumarate. (S)-Malate <=> Fumarate + H2O (R01082, EC 4.2.1.2). Catalysed by fumarate hydratase, class II: fumC (KKHFBJBL_01222).
6. Fumarate <=> Succinate. Quinone + Succinate <=> Hydroquinone + Fumarate (R02164, EC 1.3.5.1). Catalysed by succinate dehydrogenase flavoprotein subunit: sdhA (KKHFBJBL_02986); succinate dehydrogenase iron-sulfur subunit: sdhB (KKHFBJBL_02985).
7. Succinate <=> Succinyl-CoA. ATP + Succinate + CoA <=> ADP + Orthophosphate + Succinyl-CoA (R00405, EC 6.2.1.5). Catalysed by succinyl-CoA synthetase alpha subunit: sucD (KKHFBJBL_02780); succinyl-CoA synthetase beta subunit: sucC (KKHFBJBL_02784).
8. Succinyl-CoA <=> 2-Oxoglutarate. Reaction R01197.
9. 2-Oxoglutarate <=> Isocitrate. Isocitrate + NADP+ <=> 2-Oxoglutarate + CO2 + NADPH + H+ (R00267, EC 1.1.1.42). Catalysed by isocitrate dehydrogenase: icd (KKHFBJBL_00415).
10. Isocitrate <=> cis-Aconitate. Isocitrate <=> cis-Aconitate + H2O (R01900, EC 4.2.1.3). Catalysed by aconitate hydratase A / 2-methylisocitrate dehydratase: acnA (KKHFBJBL_00018).
11. cis-Aconitate <=> Citrate. Citrate <=> cis-Aconitate + H2O (R01325, EC 4.2.1.3). Catalysed by aconitate hydratase A / 2-methylisocitrate dehydratase: acnA.
12. Citrate <=> (3S)-Citryl-CoA. Reaction R01322.
13. (3S)-Citryl-CoA <=> Oxaloacetate + Acetyl-CoA. Reaction R00354.

## Dimethylsulfoniopropionate (DMSP) degradation, demethylation pathway, DMSP => methanethiol (module M00990, partly present)
1. S,S-Dimethyl-beta-propiothetin <=> 3-(Methylthio)propanoate. Reaction R10333.
2. 3-(Methylthio)propanoate <=> 3-(Methylthio)propanoyl-CoA. ATP + 3-(Methylthio)propanoate + CoA <=> AMP + Diphosphate + 3-(Methylthio)propanoyl-CoA (R10820, EC 6.2.1.44). Catalysed by 3-(methylthio)propionyl---CoA ligase: dmdB_2 (KKHFBJBL_01907).
3. 3-(Methylthio)propanoyl-CoA <=> 3-(Methylthio)acryloyl-CoA. 3-(Methylthio)propanoyl-CoA + Acceptor <=> 3-(Methylthio)acryloyl-CoA + Reduced acceptor (R11130, EC 1.3.99.41). Catalysed by 3-(methylsulfanyl)propanoyl-CoA dehydrogenase: dmdC_1 (KKHFBJBL_01249), dmdC_2 (KKHFBJBL_02467).
4. 3-(Methylthio)acryloyl-CoA <=> Methanethiol + Acetaldehyde. Reaction R10936.

## Further reactions
  Acetyl-CoA <=> Malonyl-CoA. ATP + Acetyl-CoA + HCO3- <=> ADP + Orthophosphate + Malonyl-CoA (R00742, EC 6.4.1.2). Catalysed by acetyl-CoA carboxylase, biotin carboxylase subunit: accC (KKHFBJBL_01161); acetyl-CoA carboxylase carboxyl transferase subunit beta: accD (KKHFBJBL_02478); acetyl-CoA carboxylase biotin carboxyl carrier protein: accB (KKHFBJBL_01162).
  3-Hydroxypropionyl-CoA <=> Propenoyl-CoA. 3-Hydroxypropionyl-CoA <=> Propenoyl-CoA + H2O (R03045, EC 4.2.1.17). Catalysed by 3-hydroxyacyl-CoA dehydrogenase / enoyl-CoA hydratase / 3-hydroxybutyryl-CoA epimerase: fadJ (KKHFBJBL_02615).
  Propanoyl-CoA <=> (S)-Methylmalonyl-CoA. ATP + Propanoyl-CoA + HCO3- <=> ADP + Orthophosphate + (S)-Methylmalonyl-CoA (R01859, EC 6.4.1.3). Catalysed by propionyl-CoA carboxylase alpha subunit: carB_2 (KKHFBJBL_00864); propionyl-CoA carboxylase beta subunit: pccB_2 (KKHFBJBL_01627).
  (S)-Methylmalonyl-CoA <=> (R)-Methylmalonyl-CoA. (R)-Methylmalonyl-CoA <=> (S)-Methylmalonyl-CoA (R02765, EC 5.1.99.1). Catalysed by methylmalonyl-CoA/ethylmalonyl-CoA epimerase: epi (KKHFBJBL_01648).
  (R)-Methylmalonyl-CoA <=> Succinyl-CoA (R00833, EC 5.4.99.2). Catalysed by methylmalonyl-CoA mutase: mutA (KKHFBJBL_00200), mutB (KKHFBJBL_00201).
  Crotonoyl-CoA <=> (S)-3-Hydroxybutanoyl-CoA. (S)-3-Hydroxybutanoyl-CoA <=> Crotonoyl-CoA + H2O (R03026, EC 4.2.1.17). Catalysed by 3-hydroxyacyl-CoA dehydrogenase / enoyl-CoA hydratase / 3-hydroxybutyryl-CoA epimerase: fadJ.
  (S)-3-Hydroxybutanoyl-CoA <=> Acetoacetyl-CoA. (S)-3-Hydroxybutanoyl-CoA + NAD+ <=> Acetoacetyl-CoA + NADH + H+ (R01975, EC 1.1.1.35). Catalysed by 3-hydroxyacyl-CoA dehydrogenase / enoyl-CoA hydratase / 3-hydroxybutyryl-CoA epimerase: fadJ.
  Acetoacetyl-CoA <=> Acetyl-CoA. 2 Acetyl-CoA <=> CoA + Acetoacetyl-CoA (R00238, EC 2.3.1.16, 2.3.1.9). Catalysed by acetyl-CoA C-acetyltransferase: KKHFBJBL_00382, fadA_3 (KKHFBJBL_00389), thlA (KKHFBJBL_01131); acetyl-CoA acyltransferase: fadA_1 (KKHFBJBL_00101).
  (R)-3-Hydroxybutanoyl-CoA <=> Crotonoyl-CoA. (R)-3-Hydroxybutanoyl-CoA <=> Crotonoyl-CoA + H2O (R03027, EC 4.2.1.55). Catalysed by 3-hydroxybutyryl-CoA dehydratase: phaJ (KKHFBJBL_01567).
  (2S)-Ethylmalonyl-CoA <=> (2R)-Ethylmalonyl-CoA (R09979, EC 5.1.99.1). Catalysed by methylmalonyl-CoA/ethylmalonyl-CoA epimerase: epi.
  Isocitrate <=> Oxalosuccinate. Isocitrate + NADP+ <=> Oxalosuccinate + NADPH + H+ (R01899, EC 1.1.1.42). Catalysed by isocitrate dehydrogenase: icd.
  Oxalosuccinate <=> 2-Oxoglutarate. Oxalosuccinate <=> 2-Oxoglutarate + CO2 (R00268, EC 1.1.1.42). Catalysed by isocitrate dehydrogenase: icd.
  2-Oxoglutarate <=> L-Glutamate. L-Glutamate + NADP+ + H2O <=> 2-Oxoglutarate + Ammonia + NADPH + H+ (R00248, EC 1.4.1.13). Catalysed by glutamate synthase (NADPH) large chain: gltB (KKHFBJBL_02253); glutamate synthase (NADPH) small chain: gltD (KKHFBJBL_02252).
  5-Oxopentanoate <=> Glutarate. 5-Oxopentanoate + NAD+ + H2O <=> Glutarate + NADH + H+ (R02401, EC 1.2.1.20). Catalysed by succinate-semialdehyde dehydrogenase / glutarate-semialdehyde dehydrogenase: davD (KKHFBJBL_03113).
  Glutarate <=> Glutaryl-CoA. Glutarate + Succinyl-CoA <=> Glutaryl-CoA + Succinate (R13035, EC 2.8.3.-). Catalysed by glutaryl-CoA transferase: yfdE (KKHFBJBL_02739).
  Glutaryl-CoA <=> Crotonoyl-CoA. Glutaryl-CoA + Electron-transferring flavoprotein <=> Crotonoyl-CoA + Reduced electron-transferring flavoprotein + CO2 (R02488, EC 1.3.8.6). Catalysed by glutaryl-CoA dehydrogenase: acdA_2 (KKHFBJBL_02741).
  L-2-Aminoadipate 6-semialdehyde <=> L-2-Aminoadipate (R13037). Catalysed by L-aminoadipate-semialdehyde dehydrogenase: gabD (KKHFBJBL_02365).
  Glycine <=> L-Serine. 5,10-Methylenetetrahydrofolate + Glycine + H2O <=> Tetrahydrofolate + L-Serine (R00945, EC 2.1.2.1). Catalysed by glycine hydroxymethyltransferase: glyA2 (KKHFBJBL_01287).
  2-Phospho-D-glycerate <=> Phosphoenolpyruvate. 2-Phospho-D-glycerate <=> Phosphoenolpyruvate + H2O (R00658, EC 4.2.1.11). Catalysed by enolase 1/2/3: eno (KKHFBJBL_01378).
  trans-Cinnamate <=> cis-3-(3-Carboxyethenyl)-3,5-cyclohexadiene-1,2-diol. trans-Cinnamate + Oxygen + NADH + H+ <=> cis-3-(3-Carboxyethenyl)-3,5-cyclohexadiene-1,2-diol + NAD+ (R06783, EC 1.14.12.19). Catalysed by 3-phenylpropionate/trans-cinnamate dioxygenase ferredoxin reductase component: thcD (KKHFBJBL_02189).
  5-Carboxy-2-pentenoyl-CoA <=> (3S)-3-Hydroxyadipyl-CoA. 5-Carboxy-2-pentenoyl-CoA + H2O <=> (3S)-3-Hydroxyadipyl-CoA (R06942, EC 4.2.1.17). Catalysed by 3-hydroxyacyl-CoA dehydrogenase / enoyl-CoA hydratase / 3-hydroxybutyryl-CoA epimerase: fadJ.
  (3S)-3-Hydroxyadipyl-CoA <=> 3-Oxoadipyl-CoA. (3S)-3-Hydroxyadipyl-CoA + NAD+ <=> 3-Oxoadipyl-CoA + NADH + H+ (R06941, EC 1.1.1.157, 1.1.1.35). Catalysed by 3-hydroxybutyryl-CoA dehydrogenase: mmgB (KKHFBJBL_02768); 3-hydroxyacyl-CoA dehydrogenase / enoyl-CoA hydratase / 3-hydroxybutyryl-CoA epimerase: fadJ.
  3-Oxoadipyl-CoA <=> Succinyl-CoA. Succinyl-CoA + Acetyl-CoA <=> CoA + 3-Oxoadipyl-CoA (R00829, EC 2.3.1.16). Catalysed by acetyl-CoA acyltransferase: fadA_1.
  Acetate <=> Acetyl-CoA. ATP + Acetate + CoA <=> AMP + Diphosphate + Acetyl-CoA (R00235, EC 6.2.1.1). Catalysed by acetyl-CoA synthetase: acsA (KKHFBJBL_00575).
  10-Formyltetrahydrofolate <=> 5,10-Methenyltetrahydrofolate. 5,10-Methenyltetrahydrofolate + H2O <=> 10-Formyltetrahydrofolate + H+ (R01655, EC 3.5.4.9). Catalysed by methylenetetrahydrofolate dehydrogenase (NADP+) / methenyltetrahydrofolate cyclohydrolase: folD (KKHFBJBL_01859).
  5,10-Methenyltetrahydrofolate <=> 5,10-Methylenetetrahydrofolate. 5,10-Methylenetetrahydrofolate + NADP+ <=> 5,10-Methenyltetrahydrofolate + NADPH (R01220, EC 1.5.1.5). Catalysed by methylenetetrahydrofolate dehydrogenase (NADP+) / methenyltetrahydrofolate cyclohydrolase: folD.
  5,10-Methylenetetrahydrofolate <=> 5-Methyltetrahydrofolate. 5-Methyltetrahydrofolate + NAD+ <=> 5,10-Methylenetetrahydrofolate + NADH + H+ (R07168, EC 1.5.1.54). Catalysed by methylenetetrahydrofolate reductase (NADH): metF (KKHFBJBL_01897).
  (2R)-3-Sulfolactate <=> 3-Sulfopyruvate. (2R)-3-Sulfolactate + NAD+ <=> 3-Sulfopyruvate + NADH + H+ (R07136, EC 1.1.1.37). Catalysed by malate dehydrogenase: mdh.
  L-Aspartate <=> 4-Phospho-L-aspartate. ATP + L-Aspartate <=> ADP + 4-Phospho-L-aspartate (R00480, EC 2.7.2.4). Catalysed by aspartate kinase: lysC (KKHFBJBL_03010).
  4-Phospho-L-aspartate <=> L-Aspartate 4-semialdehyde. L-Aspartate 4-semialdehyde + Orthophosphate + NADP+ <=> 4-Phospho-L-aspartate + NADPH + H+ (R02291, EC 1.2.1.11). Catalysed by aspartate-semialdehyde dehydrogenase: asd2 (KKHFBJBL_02995).
  D-Galacturonate <=> D-Tagaturonate (R01983, EC 5.3.1.12). Catalysed by glucuronate isomerase: uxaC (KKHFBJBL_00081).
  3-Oxopropanoate <=> Acetyl-CoA. 3-Oxopropanoate + CoA + NAD+ <=> Acetyl-CoA + CO2 + NADH + H+ (R00705, EC 1.2.1.18, 1.2.1.27). Catalysed by malonate-semialdehyde dehydrogenase (acetylating) / methylmalonate-semialdehyde dehydrogenase: bauC_1 (KKHFBJBL_00792), bauC_2 (KKHFBJBL_02684).
  3-Oxopropanoate <=> Acetyl-CoA. 3-Oxopropanoate + CoA + NADP+ <=> Acetyl-CoA + CO2 + NADPH + H+ (R00706, EC 1.2.1.18). Catalysed by malonate-semialdehyde dehydrogenase (acetylating) / methylmalonate-semialdehyde dehydrogenase: bauC_1, bauC_2.
  Sulfate <=> Adenylyl sulfate. ATP + Sulfate <=> Diphosphate + Adenylyl sulfate (R00529, EC 2.7.7.4). Catalysed by bifunctional enzyme CysN/CysC: cysNC (KKHFBJBL_00315); sulfate adenylyltransferase subunit 2: cysD (KKHFBJBL_00314).
  Adenylyl sulfate <=> 3'-Phosphoadenylyl sulfate. ATP + Adenylyl sulfate <=> ADP + 3'-Phosphoadenylyl sulfate (R00509, EC 2.7.1.25). Catalysed by bifunctional enzyme CysN/CysC: cysNC.
  (Z)-But-2-ene-1,2,3-tricarboxylate <=> (2S,3R)-3-Hydroxybutane-1,2,3-tricarboxylate. (2S,3R)-3-Hydroxybutane-1,2,3-tricarboxylate <=> (Z)-But-2-ene-1,2,3-tricarboxylate + H2O (R04425, EC 4.2.1.99). Catalysed by aconitate hydratase A / 2-methylisocitrate dehydratase: acnA.
  (S)-Malate <=> Glyoxylate. (S)-Malate + CoA <=> Acetyl-CoA + H2O + Glyoxylate (R00472, EC 2.3.3.9). Catalysed by malate synthase: glcB (KKHFBJBL_02257).
  Pyruvate <=> Phosphoenolpyruvate. ATP + Pyruvate <=> ADP + Phosphoenolpyruvate (R00200, EC 2.7.1.40). Catalysed by pyruvate kinase: ttuE (KKHFBJBL_02220).
  Pyruvate <=> Acetyl-CoA. Pyruvate + CoA + NAD+ <=> Acetyl-CoA + CO2 + NADH + H+ (R00209, EC 1.2.1.104). Catalysed by pyruvate dehydrogenase E1 component subunit alpha: acoA (KKHFBJBL_01380); pyruvate dehydrogenase E1 component subunit beta: dxs_1 (KKHFBJBL_01382); dihydrolipoyl dehydrogenase: lpdV (KKHFBJBL_02625); pyruvate dehydrogenase E2 component (dihydrolipoyllysine-residue acetyltransferase): pdhC (KKHFBJBL_01385).
  Succinate semialdehyde <=> Succinate. Succinate semialdehyde + NAD+ + H2O <=> Succinate + NADH + H+ (R00713, EC 1.2.1.16). Catalysed by succinate-semialdehyde dehydrogenase / glutarate-semialdehyde dehydrogenase: davD.
  Succinate semialdehyde <=> Succinate. Succinate semialdehyde + NADP+ + H2O <=> Succinate + NADPH + H+ (R00714, EC 1.2.1.16, 1.2.1.79). Catalysed by succinate-semialdehyde dehydrogenase / glutarate-semialdehyde dehydrogenase: davD.
  (S)-3-Hydroxybutanoyl-CoA <=> Acetoacetyl-CoA. (S)-3-Hydroxybutanoyl-CoA + NADP+ <=> Acetoacetyl-CoA + NADPH + H+ (R01976, EC 1.1.1.157). Catalysed by 3-hydroxybutyryl-CoA dehydrogenase: mmgB.
  Oxaloacetate <=> Phosphoenolpyruvate. GTP + Oxaloacetate <=> GDP + Phosphoenolpyruvate + CO2 (R00431, EC 4.1.1.32). Catalysed by phosphoenolpyruvate carboxykinase (GTP): pckG (KKHFBJBL_00965).
  Oxaloacetate <=> Phosphoenolpyruvate. ITP + Oxaloacetate <=> IDP + Phosphoenolpyruvate + CO2 (R00726, EC 4.1.1.32). Catalysed by phosphoenolpyruvate carboxykinase (GTP): pckG.
  L-Glutamate <=> L-Glutamine. 2 L-Glutamate + NADP+ <=> L-Glutamine + 2-Oxoglutarate + NADPH + H+ (R00114, EC 1.4.1.13). Catalysed by glutamate synthase (NADPH) large chain: gltB; glutamate synthase (NADPH) small chain: gltD.
  L-Glutamate <=> 2-Oxoglutarate. L-Glutamate + NAD+ + H2O <=> 2-Oxoglutarate + Ammonia + NADH + H+ (R00243, EC 1.4.1.2). Catalysed by glutamate dehydrogenase: gdh (KKHFBJBL_02896).
  2-Oxoglutarate <=> Succinyl-CoA. 2-Oxoglutarate + CoA + NAD+ <=> Succinyl-CoA + CO2 + NADH + H+ (R08549, EC 1.2.1.105). Catalysed by 2-oxoglutarate dehydrogenase E1 component: sucA (KKHFBJBL_02779); dihydrolipoyl dehydrogenase: lpdV; 2-oxoglutarate dehydrogenase E2 component (dihydrolipoamide succinyltransferase): KKHFBJBL_02778.
  L-Glutamate <=> L-Glutamyl-tRNA(Glu). tRNA(Glu) + L-Glutamate + ATP <=> L-Glutamyl-tRNA(Glu) + Diphosphate + AMP (R05578, EC 6.1.1.17). Catalysed by glutamyl-tRNA synthetase: gltX_2 (KKHFBJBL_01415), gltX1 (KKHFBJBL_01479).
